# Nucleotide metabolism - Campylobacter helveticus
KEGG pathway chv01232
Organism: Campylobacter helveticus (Prokaryotes > Bacteria > Campylobacterota > Campylobacter)
Projected from a reference pathway through KEGG orthologs, so not all of it need apply to this organism.
Class: Pathway map

Deoxyribonucleotide biosynthesis, ADP/GDP/CDP/UDP => dATP/dGTP/dCTP/dUTP (module M00053, complete in this genome)
(1) ADP => dADP. dADP + Thioredoxin disulfide + H2O <=> Thioredoxin + ADP (R02017, EC 1.17.4.1). Catalysed by ribonucleoside-diphosphate reductase alpha chain: nrdA (CHELV3228_0035); ribonucleoside-diphosphate reductase beta chain: nrdB (CHELV3228_1740).
(2) dADP <=> dATP. ATP + dADP <=> ADP + dATP (R01137, EC 2.7.4.6). Catalysed by nucleoside-diphosphate kinase: ndk (CHELV3228_0604).
(3) New starting compound: GDP => dGDP. dGDP + Thioredoxin disulfide + H2O <=> GDP + Thioredoxin (R02019, EC 1.17.4.1). Catalysed by ribonucleoside-diphosphate reductase alpha chain: nrdA; ribonucleoside-diphosphate reductase beta chain: nrdB.
(4) dGDP <=> dGTP. ATP + dGDP <=> ADP + dGTP (R01857, EC 2.7.4.6). Catalysed by nucleoside-diphosphate kinase: ndk.
(5) New starting compound: CDP => dCDP. dCDP + Thioredoxin disulfide + H2O <=> Thioredoxin + CDP (R02024, EC 1.17.4.1). Catalysed by ribonucleoside-diphosphate reductase alpha chain: nrdA; ribonucleoside-diphosphate reductase beta chain: nrdB.
(6) dCDP <=> dCTP. ATP + dCDP <=> ADP + dCTP (R02326, EC 2.7.4.6). Catalysed by nucleoside-diphosphate kinase: ndk.
(7) New starting compound: UDP <=> dUDP. dUDP + Thioredoxin disulfide + H2O <=> Thioredoxin + UDP (R02018, EC 1.17.4.1). Catalysed by ribonucleoside-diphosphate reductase alpha chain: nrdA; ribonucleoside-diphosphate reductase beta chain: nrdB.
(8) dUDP <=> dUTP. ATP + dUDP <=> ADP + dUTP (R02331, EC 2.7.4.6). Catalysed by nucleoside-diphosphate kinase: ndk.

Guanine ribonucleotide biosynthesis, IMP => GDP,GTP (module M00050, complete in this genome)
(1) IMP => Xanthosine 5'-phosphate. IMP + NAD+ + H2O <=> Xanthosine 5'-phosphate + NADH + H+ (R01130, EC 1.1.1.205). Catalysed by IMP dehydrogenase: guaB (CHELV3228_0443).
(2) Xanthosine 5'-phosphate => GMP. ATP + Xanthosine 5'-phosphate + Ammonia <=> AMP + Diphosphate + GMP (R01230, EC 6.3.5.2). Catalysed by GMP synthase (glutamine-hydrolysing): CHELV3228_0390. Alternatively: ATP + Xanthosine 5'-phosphate + L-Glutamine + H2O <=> AMP + Diphosphate + GMP + L-Glutamate (R01231, EC 6.3.5.2). Catalysed by GMP synthase (glutamine-hydrolysing): CHELV3228_0390.
(3) GMP <=> GDP. ATP + GMP <=> ADP + GDP (R00332, EC 2.7.4.8). Catalysed by guanylate kinase: gmk (CHELV3228_0473).
(4) GDP <=> GTP. ATP + GDP <=> ADP + GTP (R00330, EC 2.7.4.6). Catalysed by nucleoside-diphosphate kinase: ndk.

Pyrimidine ribonucleotide biosynthesis, UMP => UDP/UTP,CDP/CTP (module M00052, complete in this genome)
(1) UMP <=> UDP. ATP + UMP <=> ADP + UDP (R00158, EC 2.7.4.22). Catalysed by uridylate kinase: pyrH (CHELV3228_0498).
(2) UDP <=> UTP. ATP + UDP <=> ADP + UTP (R00156, EC 2.7.4.6). Catalysed by nucleoside-diphosphate kinase: ndk.
(3) UTP => CTP. ATP + UTP + Ammonia <=> ADP + Orthophosphate + CTP (R00571, EC 6.3.4.2). Catalysed by CTP synthase: pyrG (CHELV3228_1595). Alternatively: ATP + UTP + L-Glutamine + H2O <=> ADP + Orthophosphate + CTP + L-Glutamate (R00573, EC 6.3.4.2). Catalysed by CTP synthase: pyrG.
(4) CTP <=> CDP. ATP + CDP <=> ADP + CTP (R00570, EC 2.7.4.6). Catalysed by nucleoside-diphosphate kinase: ndk.

Adenine ribonucleotide biosynthesis, IMP => ADP,ATP (module M00049, complete in this genome)
(1) IMP => N6-(1,2-Dicarboxyethyl)-AMP. GTP + IMP + L-Aspartate <=> GDP + Orthophosphate + N6-(1,2-Dicarboxyethyl)-AMP (R01135, EC 6.3.4.4). Catalysed by adenylosuccinate synthase: purA (CHELV3228_1734).
(2) N6-(1,2-Dicarboxyethyl)-AMP => AMP. N6-(1,2-Dicarboxyethyl)-AMP <=> Fumarate + AMP (R01083, EC 4.3.2.2). Catalysed by adenylosuccinate lyase: purB (CHELV3228_0036).
(3) AMP <=> ADP. ATP + AMP <=> 2 ADP (R00127, EC 2.7.4.3). Catalysed by adenylate kinase: adk (CHELV3228_0969).
(4) ADP <=> ATP. ATP + NDP <=> ADP + Nucleoside triphosphate (R00331, EC 2.7.4.6). Catalysed by nucleoside-diphosphate kinase: ndk.

Pyrimidine deoxyribonucleotide biosynthesis, UDP => dTTP (module M00938, partly present)
(1) UDP <=> dUDP. Reaction R02018 (nrdA, nrdB), as in step 7 of module M00053.
(2) dUDP <=> dUTP. Reaction R02331 (ndk), as in step 8 of module M00053.
(3) dUTP => dUMP. Reaction R02100. No gene is listed for this step.
(4) dUMP => dTMP. 5,10-Methylenetetrahydrofolate + dUMP + NADPH + H+ <=> Tetrahydrofolate + dTMP + NADP+ (R06613, EC 2.1.1.148). Catalysed by thymidylate synthase (FAD): thyX (CHELV3228_1593).
(5) dTMP => dTDP. ATP + dTMP <=> ADP + dTDP (R02094, EC 2.7.4.9). Catalysed by dTMP kinase: tmk (CHELV3228_0419).
(6) dTDP <=> dTTP. ATP + dTDP <=> ADP + dTTP (R02093, EC 2.7.4.6). Catalysed by nucleoside-diphosphate kinase: ndk.

Adenine ribonucleotide degradation, AMP => Urate (module M00958, partly present)
(1) AMP => IMP. Reaction R00181. No gene is listed for this step.
(2) IMP => Inosine. IMP + H2O <=> Inosine + Orthophosphate (R01126, EC 3.1.3.5). Catalysed by 5'/3'-nucleotidase: surE (CHELV3228_1403).
(3) From the substrate of step 1: AMP => Adenosine. AMP + H2O <=> Adenosine + Orthophosphate (R00183, EC 3.1.3.5). Catalysed by 5'/3'-nucleotidase: surE.
(4) Adenosine => Inosine. Adenosine + H2O <=> Inosine + Ammonia (R01560, EC 3.5.4.4). Catalysed by purine-nucleoside/S-methyl-5'-thioadenosine phosphorylase / adenosine deaminase: CHELV3228_0780.
(5) Inosine <=> Hypoxanthine. Inosine + Orthophosphate <=> Hypoxanthine + alpha-D-Ribose 1-phosphate (R01863, EC 2.4.2.1). Catalysed by purine-nucleoside/S-methyl-5'-thioadenosine phosphorylase / adenosine deaminase: CHELV3228_0780.
(6) Hypoxanthine => Xanthine. Reaction R01768 or R01769. No gene is listed for this step.
(7) Xanthine => Urate. Reaction R02103 or R02107. No gene is listed for this step.

Guanine ribonucleotide degradation, GMP => Urate (module M00959, partly present)
(1) GMP => Guanosine. GMP + H2O <=> Guanosine + Orthophosphate (R01227, EC 3.1.3.5). Catalysed by 5'/3'-nucleotidase: surE.
(2) Guanosine <=> Guanine. Guanosine + Orthophosphate <=> Guanine + alpha-D-Ribose 1-phosphate (R02147, EC 2.4.2.1). Catalysed by purine-nucleoside/S-methyl-5'-thioadenosine phosphorylase / adenosine deaminase: CHELV3228_0780.
(3) Guanine => Xanthine. Reaction R01676. No gene is listed for this step.
(4) Xanthine => Urate. Reaction R02103 or R02107. No gene is listed for this step.

Further reactions
* Adenine <=> AMP. AMP + Diphosphate <=> Adenine + 5-Phospho-alpha-D-ribose 1-diphosphate (R00190, EC 2.4.2.7). Catalysed by adenine phosphoribosyltransferase: apt (CHELV3228_1247).
* dGMP => Deoxyguanosine. dGMP + H2O <=> Deoxyguanosine + Orthophosphate (R01968, EC 3.1.3.5). Catalysed by 5'/3'-nucleotidase: surE.
* Guanine => GMP. GMP + Diphosphate <=> Guanine + 5-Phospho-alpha-D-ribose 1-diphosphate (R01229, EC 2.4.2.22). Catalysed by xanthine phosphoribosyltransferase: CHELV3228_0367.
* dGMP <=> dGDP. ATP + dGMP <=> ADP + dGDP (R02090, EC 2.7.4.8). Catalysed by guanylate kinase: gmk.
* UMP => Uridine. UMP + H2O <=> Uridine + Orthophosphate (R00963, EC 3.1.3.5). Catalysed by 5'/3'-nucleotidase: surE.
* CMP => Cytidine. CMP + H2O <=> Cytidine + Orthophosphate (R00511, EC 3.1.3.5). Catalysed by 5'/3'-nucleotidase: surE.
* dUMP => dUDP. ATP + dUMP <=> ADP + dUDP (R02098, EC 2.7.4.9). Catalysed by dTMP kinase: tmk.
* dUMP => Deoxyuridine. dUMP + H2O <=> Deoxyuridine + Orthophosphate (R02102, EC 3.1.3.5). Catalysed by 5'/3'-nucleotidase: surE.
* Deoxyuridine => dUMP. ATP + Deoxyuridine <=> ADP + dUMP (R02099, EC 2.7.1.21). Catalysed by thymidine kinase: CHELV3228_0989.
* dCMP => Deoxycytidine. dCMP + H2O <=> Deoxycytidine + Orthophosphate (R01664, EC 3.1.3.5). Catalysed by 5'/3'-nucleotidase: surE.
* dCTP => dUTP. dCTP + H2O <=> dUTP + Ammonia (R02325, EC 3.5.4.13). Catalysed by dCTP deaminase: dcd (CHELV3228_1618).
* dTMP => Thymidine. dTMP + H2O <=> Thymidine + Orthophosphate (R01569, EC 3.1.3.5). Catalysed by 5'/3'-nucleotidase: surE.
* Thymidine => dTMP. ATP + Thymidine <=> ADP + dTMP (R01567, EC 2.7.1.21). Catalysed by thymidine kinase: CHELV3228_0989.
* dTTP => dTMP. dTTP + H2O <=> dTMP + Diphosphate (R11323, EC 3.6.1.-). Catalysed by nucleoside triphosphate pyrophosphatase: maf (CHELV3228_0414).
* Adenosine <=> Adenine. Adenosine + Orthophosphate <=> Adenine + alpha-D-Ribose 1-phosphate (R01561, EC 2.4.2.1). Catalysed by purine-nucleoside/S-methyl-5'-thioadenosine phosphorylase / adenosine deaminase: CHELV3228_0780.
* Xanthine => Xanthosine 5'-phosphate. Xanthosine 5'-phosphate + Diphosphate <=> Xanthine + 5-Phospho-alpha-D-ribose 1-diphosphate (R02142, EC 2.4.2.22). Catalysed by xanthine phosphoribosyltransferase: CHELV3228_0367.
* Xanthosine 5'-phosphate => Xanthosine. Xanthosine 5'-phosphate + H2O <=> Xanthosine + Orthophosphate (R02719, EC 3.1.3.5). Catalysed by 5'/3'-nucleotidase: surE.
* UTP => UMP. UTP + H2O <=> UMP + Diphosphate (R00662, EC 3.6.1.-). Catalysed by nucleoside triphosphate pyrophosphatase: maf.
* CTP => CMP. CTP + H2O <=> CMP + Diphosphate (R00515, EC 3.6.1.-). Catalysed by nucleoside triphosphate pyrophosphatase: maf.
* XTP => Xanthosine 5'-phosphate. XTP + H2O <=> Xanthosine 5'-phosphate + Diphosphate (R02720, EC 3.6.1.66). Catalysed by XTP/dITP diphosphohydrolase: CHELV3228_0371.
* dIDP <=> dITP. ATP + dIDP <=> ADP + dITP (R03530, EC 2.7.4.6). Catalysed by nucleoside-diphosphate kinase: ndk.
* dITP => 2'-Deoxyinosine 5'-phosphate. dITP + H2O <=> 2'-Deoxyinosine 5'-phosphate + Diphosphate (R03531, EC 3.6.1.66). Catalysed by XTP/dITP diphosphohydrolase: CHELV3228_0371.
* 2'-Deoxyinosine 5'-phosphate => Deoxyinosine. 2'-Deoxyinosine 5'-phosphate + H2O <=> Deoxyinosine + Orthophosphate (R12958, EC 3.1.3.5). Catalysed by 5'/3'-nucleotidase: surE.
* IDP <=> ITP. ATP + IDP <=> ADP + ITP (R00722, EC 2.7.4.6). Catalysed by nucleoside-diphosphate kinase: ndk.
* dAMP <=> dADP. ATP + dAMP <=> ADP + dADP (R01547, EC 2.7.4.3). Catalysed by adenylate kinase: adk.
* dAMP => Deoxyadenosine. dAMP + H2O <=> Deoxyadenosine + Orthophosphate (R02088, EC 3.1.3.5). Catalysed by 5'/3'-nucleotidase: surE.

Modules complete in this genome
* Adenine ribonucleotide biosynthesis, IMP => ADP,ATP (M00049)
* Guanine ribonucleotide biosynthesis, IMP => GDP,GTP (M00050)
* Pyrimidine ribonucleotide biosynthesis, UMP => UDP/UTP,CDP/CTP (M00052)
* Deoxyribonucleotide biosynthesis, ADP/GDP/CDP/UDP => dATP/dGTP/dCTP/dUTP (M00053)
